Cardiolipin Biosynthesis CL(16:0/18:1(9Z)/22:5(7Z,10Z,13Z,16Z,19Z)/22:5(7Z,10Z,13Z,16Z,19Z)) (SMP0092726, PW093747)

Organism: Rattus norvegicus
Category: Metabolic

Summary:
Cardiolipin (CL) is an important component of the inner mitochondrial membrane where it constitutes about 20% of the total lipid composition. It is essential for the optimal function of numerous enzymes that are involved in mitochondrial energy metabolism (Wikipedia). Cardiolipin biosynthesis occurs mainly in the mitochondria, but there also exists an alternative synthesis route for CDP-diacylglycerol that takes place in the endoplasmic reticulum. This second route may supplement this pathway. All membrane-localized enzymes are coloured dark green in the image. First, dihydroxyacetone phosphate (or glycerone phosphate) from glycolysis is used by the cytosolic enzyme glycerol-3-phosphate dehydrogenase [NAD(+)] to synthesize sn-glycerol 3-phosphate. Second, the mitochondrial outer membrane enzyme glycerol-3-phosphate acyltransferase esterifies an acyl-group to the sn-1 position of sn-glycerol 3-phosphate to form 1-acyl-sn-glycerol 3-phosphate (lysophosphatidic acid or LPA). Third, the enzyme 1-acyl-sn-glycerol-3-phosphate acyltransferase converts LPA into phosphatidic acid (PA or 1,2-diacyl-sn-glycerol 3-phosphate) by esterifying an acyl-group to the sn-2 position of the glycerol backbone. PA is then transferred to the inner mitochondrial membrane to continue cardiolipin synthesis. Fourth, magnesium-dependent phosphatidate cytidylyltransferase catalyzes the conversion of PA into CDP-diacylglycerol. Fifth, CDP-diacylglycerol--glycerol-3-phosphate 3-phosphatidyltransferase synthesizes phosphatidylglycerophosphate (PGP). Sixth, phosphatidylglycerophosphatase and protein-tyrosine phosphatase dephosphorylates PGP to form phosphatidylglycerol (PG). Last, cardiolipin synthase catalyzes the synthesis of cardiolipin by transferring a phosphatidyl group from a second CDP-diacylglycerol to PG. It requires a divalent metal cation cofactor.

Reactions:
1. NADH + Dihydroxyacetone phosphate + Hydrogen Ion => NAD + Glycerol 3-phosphate; catalysed by Glycerol-3-phosphate dehydrogenase [NAD(+)], cytoplasmic (Gpd1l)
2. Palmityl-CoA + Glycerol 3-phosphate => Coenzyme A + LPA(16:0/0:0); catalysed by Glycerol-3-phosphate acyltransferase 2, mitochondrial (Gpat2)
3. Oleoyl-CoA + LPA(16:0/0:0) => Coenzyme A + PA(16:0/18:1(9Z)); catalysed by 1-acylglycerol-3-phosphate O-acyltransferase 1
4. Transport: PA(16:0/18:1(9Z)) [Mitochondrial Outer Membrane] => PA(16:0/18:1(9Z)) [Mitochondrial Inner Membrane]
5. PA(16:0/18:1(9Z)) + Cytidine triphosphate => CDP-DG(16:0/18:1(9Z)) + Pyrophosphate; catalysed by Phosphatidate cytidylyltransferase (Cds2); EC 2.7.7.41
6. CDP-DG(16:0/18:1(9Z)) + Glycerol 3-phosphate => Cytidine monophosphate + PGP(16:0/18:1(9Z)); catalysed by CDP-diacylglycerol--glycerol-3-phosphate 3-phosphatidyltransferase (Pgs1); EC 2.7.8.5
7. Water + PGP(16:0/18:1(9Z)) => PG(16:0/18:1(9Z)) + Phosphate; catalysed by Phosphatidylglycerophosphatase and protein-tyrosine phosphatase 1 (Ptpmt1)
8. PG(16:0/18:1(9Z)) + CDP-DG(22:5(7Z,10Z,13Z,16Z,19Z)/22:5(7Z,10Z,13Z,16Z,19Z)) => Cytidine monophosphate + CL(16:0/18:1(9Z)/22:5(7Z,10Z,13Z,16Z,19Z)/22:5(7Z,10Z,13Z,16Z,19Z)); catalysed by Cardiolipin synthase (CMP-forming) (Crls1)

Linked pathways:
Glycolysis via Dihydroxyacetone phosphate

Proteins:
Phosphatidate cytidylyltransferase (Cds2, G3V8W2); Phosphatidylglycerophosphatase and protein-tyrosine phosphatase 1 (Ptpmt1, G3V7B6); CDP-diacylglycerol--glycerol-3-phosphate 3-phosphatidyltransferase (Pgs1, D4A5W8); Cardiolipin synthase (CMP-forming) (Crls1, Q5U2V5); Glycerol-3-phosphate dehydrogenase [NAD(+)] (Gpd1l, D3ZAP9); Glycerol-3-phosphate acyltransferase 2, mitochondrial (Gpat2, D3ZI76); 1-acylglycerol-3-phosphate O-acyltransferase 1

Metabolites:
CDP-DG(16:0/18:1(9Z)); CDP-DG(22:5(7Z,10Z,13Z,16Z,19Z)/22:5(7Z,10Z,13Z,16Z,19Z)); CL(16:0/18:1(9Z)/22:5(7Z,10Z,13Z,16Z,19Z)/22:5(7Z,10Z,13Z,16Z,19Z)); Coenzyme A; Cytidine monophosphate; Cytidine triphosphate; Dihydroxyacetone phosphate; Glycerol 3-phosphate; Hydrogen Ion; LPA(16:0/0:0); NAD; NADH; Oleoyl-CoA; PA(16:0/18:1(9Z)); PG(16:0/18:1(9Z)); PGP(16:0/18:1(9Z)); Palmityl-CoA; Phosphate; Pyrophosphate; Water